# Carbon metabolism - Plasmodium falciparum HB3
KEGG pathway pfh01200
Organism: Plasmodium falciparum HB3 (Eukaryotes > Protists > Alveolates > Apicomplexans)
Genes are placed on KEGG's reference pathway by orthology. The organism may not use every step.
Class: Pathway map

Carbon metabolism is the most basic aspect of life. This map presents an overall view of central carbon metabolism, where the number of carbons is shown for each compound denoted by a circle, excluding a cofactor (CoA, CoM, THF, or THMPT) that is replaced by an asterisk. The map contains carbon utilization pathways of glycolysis (map00010), pentose phosphate pathway (map00030), and citrate cycle (map00020), and six known carbon fixation pathways (map00710 and map00720) as well as some pathways of methane metabolism (map00680). The six carbon fixation pathways are: (1) reductive pentose phosphate cycle (Calvin cycle) in plants and cyanobacteria that perform oxygenic photosynthesis, (2) reductive citrate cycle in photosynthetic green sulfur bacteria and some chemolithoautotrophs, (3) 3-hydroxypropionate bi-cycle in photosynthetic green nonsulfur bacteria, two variants of 4-hydroxybutyrate pathways in Crenarchaeota called (4) hydroxypropionate-hydroxybutyrate cycle and (5) dicarboxylate-hydroxybutyrate cycle, and (6) reductive acetyl-CoA pathway in methanogenic bacteria.

## Glycolysis (Embden-Meyerhof pathway), glucose => pyruvate (module M00001, complete in this genome)
Step 1: alpha-D-Glucose => alpha-D-Glucose 6-phosphate. ATP + alpha-D-Glucose <=> ADP + alpha-D-Glucose 6-phosphate (R01786, EC 2.7.1.1). Catalysed by hexokinase: PFHG_01142.
Step 2: alpha-D-Glucose 6-phosphate <=> D-Fructose 6-phosphate (R13199, EC 5.3.1.9). Catalysed by glucose-6-phosphate isomerase: PFHG_00271.
Step 3: D-Fructose 6-phosphate => D-Fructose 1,6-bisphosphate. ATP + D-Fructose 6-phosphate <=> ADP + D-Fructose 1,6-bisphosphate (R00756, EC 2.7.1.11). Catalysed by 6-phosphofructokinase: PFHG_01431.
Step 4: D-Fructose 1,6-bisphosphate <=> Glycerone phosphate + D-Glyceraldehyde 3-phosphate (R01068, EC 4.1.2.13). Catalysed by fructose-bisphosphate aldolase, class I: PFHG_01727.
Step 5: Glycerone phosphate <=> D-Glyceraldehyde 3-phosphate. D-Glyceraldehyde 3-phosphate <=> Glycerone phosphate (R01015, EC 5.3.1.1). Catalysed by triosephosphate isomerase (TIM): PFHG_00308, PFHG_00873.
Step 6: D-Glyceraldehyde 3-phosphate <=> 3-Phospho-D-glyceroyl phosphate. D-Glyceraldehyde 3-phosphate + Orthophosphate + NAD+ <=> 3-Phospho-D-glyceroyl phosphate + NADH + H+ (R01061, EC 1.2.1.12). Catalysed by glyceraldehyde 3-phosphate dehydrogenase (phosphorylating): PFHG_03229.
Step 7: 3-Phospho-D-glyceroyl phosphate <=> 3-Phospho-D-glycerate. ATP + 3-Phospho-D-glycerate <=> ADP + 3-Phospho-D-glyceroyl phosphate (R01512, EC 2.7.2.3). Catalysed by phosphoglycerate kinase: PFHG_01352.
Step 8: 3-Phospho-D-glycerate <=> 2-Phospho-D-glycerate. 2-Phospho-D-glycerate <=> 3-Phospho-D-glycerate (R01518, EC 5.4.2.11). Catalysed by 2,3-bisphosphoglycerate-dependent phosphoglycerate mutase: PFHG_01949.
Step 9: 2-Phospho-D-glycerate <=> Phosphoenolpyruvate. 2-Phospho-D-glycerate <=> Phosphoenolpyruvate + H2O (R00658, EC 4.2.1.11). Catalysed by enolase 1/2/3: PFHG_02607.
Step 10: Phosphoenolpyruvate => Pyruvate. ATP + Pyruvate <=> ADP + Phosphoenolpyruvate (R00200, EC 2.7.1.40). Catalysed by pyruvate kinase: PFHG_02508.

## Citrate cycle, first carbon oxidation, oxaloacetate => 2-oxoglutarate (module M00010, complete in this genome)
Step 1: Oxaloacetate + Acetyl-CoA <=> Citrate. Citrate + CoA <=> Acetyl-CoA + H2O + Oxaloacetate (R00351, EC 2.3.3.1). Catalysed by citrate synthase: PFHG_04113.
Step 2: Citrate => Isocitrate. Citrate <=> cis-Aconitate + H2O (R01325, EC 4.2.1.3). Catalysed by aconitate hydratase: PFHG_02118. Then: Isocitrate <=> cis-Aconitate + H2O (R01900, EC 4.2.1.3). Catalysed by aconitate hydratase: PFHG_02118. Alternatively: Citrate <=> Isocitrate (R01324, EC 4.2.1.3). Catalysed by aconitate hydratase: PFHG_02118.
Step 3: Isocitrate => 2-Oxoglutarate. Isocitrate + NADP+ <=> Oxalosuccinate + NADPH + H+ (R01899, EC 1.1.1.42). Catalysed by isocitrate dehydrogenase: PFHG_02400. Then: Oxalosuccinate <=> 2-Oxoglutarate + CO2 (R00268, EC 1.1.1.42). Catalysed by isocitrate dehydrogenase: PFHG_02400. Alternatively: Isocitrate + NADP+ <=> 2-Oxoglutarate + CO2 + NADPH + H+ (R00267, EC 1.1.1.42). Catalysed by isocitrate dehydrogenase: PFHG_02400.

## Pentose phosphate pathway (Pentose phosphate cycle) (module M00004, partly present)
Step 1: beta-D-Glucose 6-phosphate => D-Glucono-1,5-lactone 6-phosphate. beta-D-Glucose 6-phosphate + NADP+ <=> D-Glucono-1,5-lactone 6-phosphate + NADPH + H+ (R02736, EC 1.1.1.363, 1.1.1.49). Catalysed by glucose-6-phosphate 1-dehydrogenase: PFHG_00656. Alternatively: beta-D-Glucose 6-phosphate + NAD+ <=> D-Glucono-1,5-lactone 6-phosphate + NADH + H+ (R10907, EC 1.1.1.363). Catalysed by glucose-6-phosphate 1-dehydrogenase: PFHG_00656.
Step 2: D-Glucono-1,5-lactone 6-phosphate => 6-Phospho-D-gluconate. Reaction R02035. No gene is listed for this step.
Step 3: 6-Phospho-D-gluconate => D-Ribulose 5-phosphate. 6-Phospho-D-gluconate + NADP+ <=> D-Ribulose 5-phosphate + CO2 + NADPH + H+ (R01528, EC 1.1.1.44). Catalysed by 6-phosphogluconate dehydrogenase: PFHG_00665. Alternatively: 6-Phospho-D-gluconate + NAD+ <=> D-Ribulose 5-phosphate + CO2 + NADH + H+ (R10221, EC 1.1.1.343). Catalysed by 6-phosphogluconate dehydrogenase: PFHG_00665.
Step 4: D-Ribulose 5-phosphate <=> D-Xylulose 5-phosphate (R01529, EC 5.1.3.1). Catalysed by ribulose-phosphate 3-epimerase: PFHG_01588.
Step 5: From the product of step 3: D-Ribulose 5-phosphate <=> D-Ribose 5-phosphate. D-Ribose 5-phosphate <=> D-Ribulose 5-phosphate (R01056, EC 5.3.1.6). Catalysed by ribose 5-phosphate isomerase A: PFHG_00208.
Step 6: D-Ribose 5-phosphate + D-Xylulose 5-phosphate <=> Sedoheptulose 7-phosphate + D-Glyceraldehyde 3-phosphate. Sedoheptulose 7-phosphate + D-Glyceraldehyde 3-phosphate <=> D-Ribose 5-phosphate + D-Xylulose 5-phosphate (R01641, EC 2.2.1.1). Catalysed by transketolase: PFHG_04732.
Step 7: Sedoheptulose 7-phosphate + D-Glyceraldehyde 3-phosphate <=> D-Erythrose 4-phosphate + D-Fructose 6-phosphate. Reaction R08575. No gene is listed for this step.
Step 8: D-Erythrose 4-phosphate + D-Xylulose 5-phosphate <=> D-Fructose 6-phosphate + D-Glyceraldehyde 3-phosphate. D-Fructose 6-phosphate + D-Glyceraldehyde 3-phosphate <=> D-Erythrose 4-phosphate + D-Xylulose 5-phosphate (R01067, EC 2.2.1.1). Catalysed by transketolase: PFHG_04732.
Step 9: D-Fructose 6-phosphate <=> alpha-D-Glucose 6-phosphate. Reaction R13199 (PFHG_00271), as in step 2 of module M00001.
Step 10: alpha-D-Glucose 6-phosphate <=> beta-D-Glucose 6-phosphate (R02739, EC 5.3.1.9). Catalysed by glucose-6-phosphate isomerase: PFHG_00271.

## Citrate cycle (TCA cycle, Krebs cycle) (module M00009, partly present)
Step 1: Acetyl-CoA + Oxaloacetate <=> Citrate. Reaction R00351 (PFHG_04113), as in step 1 of module M00010.
Step 2: Citrate => Isocitrate. Reaction R01325 (PFHG_02118), as in step 2 of module M00010. Then: Reaction R01900 (PFHG_02118), as in step 2 of module M00010. Alternatively: Reaction R01324 (PFHG_02118), as in step 2 of module M00010.
Step 3: Isocitrate => 2-Oxoglutarate. Reaction R01899 (PFHG_02400), as in step 3 of module M00010. Then: Reaction R00268 (PFHG_02400), as in step 3 of module M00010. Alternatively: Reaction R00267 (PFHG_02400), as in step 3 of module M00010.
Step 4: 2-Oxoglutarate + Enzyme N6-(lipoyl)lysine => [Dihydrolipoyllysine-residue succinyltransferase] S-succinyldihydrolipoyllysine. 2-Oxoglutarate + Thiamin diphosphate <=> 3-Carboxy-1-hydroxypropyl-ThPP + CO2 (R00621, EC 1.2.4.2). Catalysed by 2-oxoglutarate dehydrogenase E1 component: PFHG_02520. Then: 3-Carboxy-1-hydroxypropyl-ThPP + Enzyme N6-(lipoyl)lysine <=> [Dihydrolipoyllysine-residue succinyltransferase] S-succinyldihydrolipoyllysine + Thiamin diphosphate (R03316, EC 1.2.4.2). Catalysed by 2-oxoglutarate dehydrogenase E1 component: PFHG_02520. Alternatively: 2-Oxoglutarate + Enzyme N6-(lipoyl)lysine <=> [Dihydrolipoyllysine-residue succinyltransferase] S-succinyldihydrolipoyllysine + CO2 (R01700, EC 1.2.4.2). Catalysed by 2-oxoglutarate dehydrogenase E1 component: PFHG_02520.
Step 5: [Dihydrolipoyllysine-residue succinyltransferase] S-succinyldihydrolipoyllysine => Succinyl-CoA + Enzyme N6-(dihydrolipoyl)lysine. Succinyl-CoA + Enzyme N6-(dihydrolipoyl)lysine <=> CoA + [Dihydrolipoyllysine-residue succinyltransferase] S-succinyldihydrolipoyllysine (R02570, EC 2.3.1.61). Catalysed by 2-oxoglutarate dehydrogenase E2 component (dihydrolipoamide succinyltransferase): PFHG_04508.
Step 6: Enzyme N6-(dihydrolipoyl)lysine => Enzyme N6-(lipoyl)lysine. Enzyme N6-(dihydrolipoyl)lysine + NAD+ <=> Enzyme N6-(lipoyl)lysine + NADH + H+ (R07618, EC 1.8.1.4). Catalysed by dihydrolipoyl dehydrogenase: PFHG_01031.
Step 7: Succinyl-CoA <=> Succinate. GTP + Succinate + CoA <=> GDP + Orthophosphate + Succinyl-CoA (R00432, EC 6.2.1.4). Catalysed by succinyl-CoA synthetase alpha subunit: PFHG_04701; succinyl-CoA synthetase beta subunit: PFHG_00507. Alternatively: ITP + Succinate + CoA <=> IDP + Orthophosphate + Succinyl-CoA (R00727, EC 6.2.1.4). Catalysed by succinyl-CoA synthetase alpha subunit: PFHG_04701; succinyl-CoA synthetase beta subunit: PFHG_00507.
Step 8: Succinate <=> Fumarate. Quinone + Succinate <=> Hydroquinone + Fumarate (R02164, EC 1.3.5.1). Catalysed by succinate dehydrogenase (ubiquinone) flavoprotein subunit: PFHG_01332; succinate dehydrogenase (ubiquinone) iron-sulfur subunit: PFHG_02795.
Step 9: Fumarate <=> (S)-Malate. (S)-Malate <=> Fumarate + H2O (R01082, EC 4.2.1.2). Catalysed by fumarate hydratase, class I: PFHG_05018.
Step 10: (S)-Malate => Oxaloacetate. (S)-Malate + Quinone <=> Oxaloacetate + Hydroquinone (R00361, EC 1.1.5.4). Catalysed by malate dehydrogenase (quinone): PFHG_00586.

## C4-dicarboxylic acid cycle, phosphoenolpyruvate carboxykinase type (module M00170, partly present)
Step 1: Phosphoenolpyruvate => Oxaloacetate. Orthophosphate + Oxaloacetate <=> H2O + Phosphoenolpyruvate + CO2 (R00345, EC 4.1.1.31). Catalysed by phosphoenolpyruvate carboxylase: PFHG_03607.
Step 2: Oxaloacetate <=> L-Aspartate. L-Aspartate + 2-Oxoglutarate <=> Oxaloacetate + L-Glutamate (R00355, EC 2.6.1.1). Catalysed by aspartate aminotransferase, mitochondrial: PFHG_03625.
Step 3: L-Aspartate <=> Oxaloacetate. Reaction R00355 (PFHG_03625), as in step 2 of module M00170.
Step 4: Oxaloacetate => Phosphoenolpyruvate. ATP + Oxaloacetate <=> ADP + Phosphoenolpyruvate + CO2 (R00341, EC 4.1.1.49). Catalysed by phosphoenolpyruvate carboxykinase (ATP): PFHG_02125.

## Glycine cleavage system (module M00621, partly present)
Step 1: Glycine + Lipoylprotein => [Protein]-S8-aminomethyldihydrolipoyllysine + CO2. Reaction R03425. No gene is listed for this step.
Step 2: [Protein]-S8-aminomethyldihydrolipoyllysine + Tetrahydrofolate <=> Dihydrolipoylprotein + 5,10-Methylenetetrahydrofolate + Ammonia (R04125, EC 2.1.2.10). Catalysed by glycine cleavage system T protein (aminomethyltransferase): PFHG_03549.
Step 3: Dihydrolipoylprotein => Lipoylprotein. Dihydrolipoylprotein + NAD+ <=> Lipoylprotein + NADH + H+ (R03815, EC 1.8.1.4). Catalysed by dihydrolipoyl dehydrogenase: PFHG_01031.
Step 4: From the substrate of step 2: Glycine + Tetrahydrofolate => Ammonia + 5,10-Methylenetetrahydrofolate. Glycine + Tetrahydrofolate + NAD+ <=> 5,10-Methylenetetrahydrofolate + Ammonia + CO2 + NADH + H+ (R01221, EC 1.4.1.27). Catalysed by dihydrolipoyl dehydrogenase: PFHG_01031; glycine cleavage system T protein (aminomethyltransferase): PFHG_03549; glycine cleavage system H protein: PFHG_04329.

## Further reactions
- Acetoacetyl-CoA <=> Acetyl-CoA. 2 Acetyl-CoA <=> CoA + Acetoacetyl-CoA (R00238, EC 2.3.1.9). Catalysed by acetyl-CoA C-acetyltransferase: PFHG_03391.
- D-Erythrose 4-phosphate + Glycerone phosphate => Sedoheptulose 1,7-bisphosphate. Sedoheptulose 1,7-bisphosphate <=> Glycerone phosphate + D-Erythrose 4-phosphate (R01829, EC 4.1.2.13). Catalysed by fructose-bisphosphate aldolase, class I: PFHG_01727.
- Glycine => L-Serine. 5,10-Methylenetetrahydrofolate + Glycine + H2O <=> Tetrahydrofolate + L-Serine (R00945, EC 2.1.2.1). Catalysed by glycine hydroxymethyltransferase: PFHG_02088.
- Acetate => Acetyl-CoA. ATP + Acetate + CoA <=> AMP + Diphosphate + Acetyl-CoA (R00235, EC 6.2.1.1). Catalysed by acetyl-CoA synthetase: PFHG_00631.
- 3-Hydroxypropionyl-CoA => 3-Hydroxypropanoate. 3-Hydroxypropanoate + CoA <=> 3-Hydroxypropionyl-CoA + H2O (R03158, EC 3.1.2.4). Catalysed by 3-hydroxyisobutyryl-CoA hydrolase: PFHG_02270.
- D-Ribose 5-phosphate <=> 5-Phospho-alpha-D-ribose 1-diphosphate. ATP + D-Ribose 5-phosphate <=> AMP + 5-Phospho-alpha-D-ribose 1-diphosphate (R01049, EC 2.7.6.1). Catalysed by ribose-phosphate pyrophosphokinase: PFHG_00974, PFHG_04648.
- Pyruvate => Acetyl-CoA. Pyruvate + CoA + NAD+ <=> Acetyl-CoA + CO2 + NADH + H+ (R00209, EC 1.2.1.104). Catalysed by pyruvate dehydrogenase E1 component subunit alpha: PFHG_04361; pyruvate dehydrogenase E1 component subunit beta: PFHG_04074; dihydrolipoyl dehydrogenase: PFHG_01031; pyruvate dehydrogenase E2 component (dihydrolipoyllysine-residue acetyltransferase): PFHG_01505.
- 2-Oxoglutarate => Succinyl-CoA. 2-Oxoglutarate + CoA + NAD+ <=> Succinyl-CoA + CO2 + NADH + H+ (R08549, EC 1.2.1.105). Catalysed by 2-oxoglutarate dehydrogenase E1 component: PFHG_02520; dihydrolipoyl dehydrogenase: PFHG_01031; 2-oxoglutarate dehydrogenase E2 component (dihydrolipoamide succinyltransferase): PFHG_04508.
- alpha-D-Glucose 6-phosphate <=> beta-D-Fructose 6-phosphate (R02740, EC 5.3.1.9). Catalysed by glucose-6-phosphate isomerase: PFHG_00271.

## Modules complete in this genome
- Citrate cycle, first carbon oxidation, oxaloacetate => 2-oxoglutarate (M00010)
- Glycolysis, core module involving three-carbon compounds (M00002)
- PRPP biosynthesis, ribose-5P => PRPP (M00005)
- Glycolysis (Embden-Meyerhof pathway), glucose => pyruvate (M00001)
- Pyruvate oxidation, pyruvate => acetyl-CoA (M00307)
